Chlorocyclohexane and chlorobenzene degradation in Legionella pneumophila subsp. pneumophila (strain Philadelphia 1 / ATCC 33152 / DSM 7513)
Subsystem of Path2Models BMID000000142464, a genome-scale metabolic model of Legionella pneumophila subsp. pneumophila (strain Philadelphia 1 / ATCC 33152 / DSM 7513). It holds 6 reactions and 1 gene.
The model assigns no subsystems; reactions are grouped by the KEGG pathway of their KEGG reaction, so a group may be only a fragment of its pathway. Arrows are two-way because the pipeline did not curate directions.

- H2O + trans-dienelactone <=> H(+) + maleylacetate in the intracellular. 4-carboxymethylenebut-2-en-4-olide lactonohydrolase (EC 3.1.1.45), encoded by LPE509_01561. KEGG R06838.
- H2O + 4-carboxylatomethylenebut-2-en-4-olide <=> H(+) + maleylacetate in the intracellular. 4-Carboxymethylenebut-2-en-4-olide lactonohydrolase (EC 3.1.1.45), encoded by LPE509_01561. KEGG R03893.
- H2O + 2,5-dichloro-trans-dienelactone <=> H(+) + 2,5-dichloro-4-oxohex-2-enedioate(2-) in the intracellular. 4-carboxymethylenebut-2-en-4-olide lactonohydrolase (EC 3.1.1.45), encoded by LPE509_01561. KEGG R06835.
- H2O + cis-2-chloro-4-carboxylatomethylenebut-2-en-1,4-olide <=> H(+) + 2-chloromaleylacetate in the intracellular. R05511 (EC 3.1.1.45), encoded by LPE509_01561. KEGG R05511.
- H2O + protoanemonin <=> H(+) + cis-Acetylacrylate in the intracellular. Protoanemonin lactonohydrolase (EC 3.1.1.45), encoded by LPE509_01561. KEGG R05510.
- H2O + 2,3,5-Trichlorodienelactone <=> H(+) + 2,3,5-trichloromaleylacetic acid in the intracellular. 2,3,5-trichlorodienelactone lactonohydrolase (EC 3.1.1.45), encoded by LPE509_01561. KEGG R09136.